One subsystem of lane121s003978_shovill (franciscozorrilla/soil_auxo), a genome-scale metabolic model of an organism or community that the file does not name: 28 reactions and 21 genes.
The model file names no subsystems; reactions are grouped by the subsystem or pathway that their identifiers have in BiGG, VMH, KEGG or MetaCyc, so a group may be only a fragment of its pathway.

- Cadmium [periplasm] → Cadmium [cytosol]. Cadmium (+2) transport in via permease (no H+), no gene assigned.
- 2 Chloride [cytosol] + H+ [periplasm] → 2 Chloride [periplasm] + H+ [cytosol]. Chloride transport out via proton antiport (2:1) (periplasm), encoded by contig00005_168.
- 4 Cu+ + 4 H+ + O2 → 4 Copper + 2 H2O in the periplasm. Cuprous Oxidase (Cu+1) (EC 1.16.3), encoded by contig00002_262.
- Enterochelin + UDPglucose → Enterobactin monoglycosylated + H+ + UDP in the cytosol. Glycosyl transferase, no gene assigned.
- Enterobactin monoglycosylated + UDPglucose → H+ + Salmochelin-S4 + UDP in the cytosol. Glycosyl transferase, no gene assigned.
- Reduced FMN + Isethionic acid + O2 → FMN C17H19N4O9P + Glycolaldehyde + H2O + H+ + Sulfite in the cytosol. FMNH2-dependent monooxygenase (EC 1.14.14.5), encoded by contig00004_152.
- Reduced FMN + Methanesulfonate + O2 → Formaldehyde + FMN C17H19N4O9P + H2O + H+ + Sulfite in the cytosol. FMNH2-dependent monooxygenase (methanesulfonate) (EC 1.14.14.34, 1.14.14.5), encoded by contig00004_152.
- Ethanesulfonate + Reduced FMN + O2 → Acetaldehyde + FMN C17H19N4O9P + H2O + H+ + Sulfite in the cytosol. FMNH2-dependent monooxygenase (ethanesulfonate), encoded by contig00004_152.
- Butanesulfonate + Reduced FMN + O2 → Butanal + FMN C17H19N4O9P + H2O + H+ + Sulfite in the cytosol. FMNH2-dependent monooxygenase (butanesulfonate) (EC 1.14.14.5), encoded by contig00004_152.
- Reduced FMN + O2 + Sulfoacetate → FMN C17H19N4O9P + Glyoxylate + H2O + H+ + Sulfite in the cytosol. FMNH2-dependent monooxygenase (sulfoacetate), encoded by contig00004_152.
- ATP [cytosol] + Fe2+ [periplasm] + H2O [cytosol] → ADP [cytosol] + Fe2+ [cytosol] + H+ [cytosol] + Phosphate [cytosol]. Iron (II) transport via ABC system (periplasm), encoded by contig00005_15.
- 4 Fe2+ + 4 H+ + O2 → 4 Iron (Fe3+) + 2 H2O in the periplasm. Ferroxidase (EC 1.16.3.1), encoded by contig00002_262.
- Hydrogen sulfide + 2 O2 → 2 H+ + Sulfate in the cytosol. Hydrogen sulfide oxidation, spontaneous (no gene).
- ATP [cytosol] + H2O [cytosol] + Magnesium [periplasm] → ADP [cytosol] + H+ [cytosol] + Magnesium [cytosol] + Phosphate [cytosol]. Magnesium (Mg+2) ABC transporter (ubtake, periplasm) (EC 3.6.3.2), encoded by contig00004_254.
- ATP [cytosol] + H2O [cytosol] + Manganese [periplasm] → ADP [cytosol] + H+ [cytosol] + Manganese [cytosol] + Phosphate [cytosol]. Manganese Mn2 transport via ABC system periplasm (EC 3.6.3.35), encoded by contig00009_51.
- ATP [cytosol] + H2O [cytosol] + Molybdate [periplasm] → ADP [cytosol] + H+ [cytosol] + Molybdate [cytosol] + Phosphate [cytosol]. Molybdate transport via ABC system (periplasm) (EC 3.6.3.29), encoded by contig00002_323 or contig00005_12 or contig00016_61 or (contig00003_219 and contig00005_12) or (contig00003_219 and contig00016_61) or (contig00003_219 and contig00003_220 and contig00003_221 and contig00003_222).
- Nitrous oxide [periplasm] ⇌ Nitrous oxide [cytosol]. Nitrious oxide transport (diffusion), spontaneous (no gene).
- H+ [periplasm] + Sodium [cytosol] → H+ [cytosol] + Sodium [periplasm]. Sodium transport out via proton antiport (cytoplasm to periplasm), encoded by contig00001_101 or contig00021_20.
- Ammonium [periplasm] ⇌ Ammonium [cytosol]. Ammonia reversible transport (periplasm), spontaneous (no gene).
- ATP [cytosol] + H2O [cytosol] + Nickel [periplasm] → ADP [cytosol] + H+ [cytosol] + Nickel [cytosol] + Phosphate [cytosol]. Nickel transport via ABC system (uptake, periplasm) (EC 3.6.3.24), encoded by contig00003_34 or contig00004_254.
- O2 [periplasm] ⇌ O2 [cytosol]. O2 transport via diffusion (periplasm), spontaneous (no gene).
- ATP [cytosol] + H2O [cytosol] + Phosphate [periplasm] → ADP [cytosol] + H+ [cytosol] + 2 Phosphate [cytosol]. Phosphate transport via ABC system (uptake, periplasm) (EC 3.6.3.27), encoded by contig00017_47.
- H+ [periplasm] + Salmochelin-S4 [periplasm] → H+ [cytosol] + Salmochelin-S4 [extracellular space]. Salmochelin S4 transport secretion periplasm, no gene assigned.
- ATP [cytosol] + H2O [cytosol] + Sulfate [periplasm] → ADP [cytosol] + H+ [cytosol] + Phosphate [cytosol] + Sulfate [cytosol]. Sulfate transport via ABC system (periplasm) (EC 3.6.3.25), encoded by contig00002_323 or contig00005_12 or contig00016_61 or (contig00003_219 and contig00005_12) or (contig00003_219 and contig00016_61) or (contig00003_219 and contig00003_220 and contig00003_221 and contig00003_222).
- ATP [cytosol] + H2O [cytosol] + Thiosulfate [periplasm] → ADP [cytosol] + H+ [cytosol] + Phosphate [cytosol] + Thiosulfate [cytosol]. Thiosulfate transport via ABC system (periplasm) (EC 3.6.3.25), encoded by contig00002_323 or contig00005_12 or contig00016_61 or (contig00003_219 and contig00005_12) or (contig00003_219 and contig00016_61) or (contig00003_219 and contig00003_220 and contig00003_221 and contig00003_222).
- ATP [cytosol] + H2O [cytosol] + Zinc [periplasm] → ADP [cytosol] + H+ [cytosol] + Phosphate [cytosol] + Zinc [cytosol]. Zinc (Zn+2) transport via ABC system (periplasm) (EC 3.6.3.5), encoded by contig00007_169 or contig00008_90 or contig00009_51 or contig00034_5.
- H+ [periplasm] + Potassium [periplasm] → H+ [cytosol] + Potassium [cytosol]. Potassium transport in via proton symport (periplasm), encoded by contig00013_105.
- H+ [periplasm] + Potassium [cytosol] → H+ [cytosol] + Potassium [periplasm]. Potassium transport out via proton antiport (periplasm), encoded by contig00001_101 or contig00021_20.

Subsystem: Inorganic Ion Transport and Metabolism